Generated by homology with MetaCyc database (JunGeng/Microbiota-D3): gluconeogenesis III
Organism: Lactobacillus ultunensis DSM 16047
8 reactions and 9 genes.

1. 2,3-bisphosphoglycerate-dependent phosphoglycerate mutase, EC 5.4.2.11
   2-phospho-D-glycerate <-> 3-phospho-D-glycerate  (system)
   Genes: WP_007126831.1 or WP_007126960.1

2. phosphoglycerate kinase;3-phosphoglycerate kinase, EC 2.7.2.3
   ATP + 3-phospho-D-glycerate <-> ADP + 3-phospho-D-glyceroyl-phosphate  (system)
   Genes: WP_040529352.1
   Rhea 14804; KEGG R01512

3. glyceraldehyde-3-phosphate dehydrogenase;NAD-dependent glyceraldehyde-3-phosphate dehydrogenase;NAD+-dependent glyceraldehyde-3-phosphate dehydrogenase;glyceraldehyde 3-phosphate dehydrogenase, EC 1.2.1.12
   D-glyceraldehyde 3-phosphate + NAD+ + phosphate <-> 3-phospho-D-glyceroyl-phosphate + NADH + H+  (system)
   Genes: WP_007125261.1
   Rhea 10303; KEGG R01061

4. fructose-bisphosphate aldolase;fructose-1,6-bisphosphate aldolase;D-fructose-1,6-bisphosphate D-glyceraldehyde-3-phosphate-lyase (glycerone-phosphate-forming);fructose bisphosphate aldolase;D-fructose 1,6-bisphosphate aldolase, EC 4.1.2.13
   beta-D-fructose 1,6-bisphosphate <-> glycerone phosphate + D-glyceraldehyde 3-phosphate  (system)
   Genes: WP_007126594.1
   Rhea 14732; KEGG R01068

5. triose phosphate isomerase;D-glyceraldehyde-3-phosphate aldose-ketose-isomerase;triosephosphate isomerase;triose-phosphate isomerase, EC 5.3.1.1
   D-glyceraldehyde 3-phosphate <-> glycerone phosphate  (system)
   Genes: WP_007125263.1
   Rhea 18588; KEGG R01015

6. enolase;phosphoglycerate enolase;phosphopyruvate hydratase, EC 4.2.1.11
   2-phospho-D-glycerate <-> phosphoenolpyruvate + H2O  (system)
   Genes: WP_007125467.1
   Rhea 10167; KEGG R00658

7. pyruvate carboxylase, EC 6.4.1.1
   ATP + hydrogencarbonate + pyruvate -> ADP + oxaloacetate + H+ + phosphate  (system)
   Genes: WP_007126464.1
   Rhea 20845; KEGG R00344

8. phosphohexose isomerase;phosphoglucose isomerase;glucose-6-phosphate isomerase;Glucose-6-phosphate isomerase;glucose 6-phosphate isomerase, EC 5.3.1.9
   D-glucose-6-phosphate <-> beta-D-fructofuranose 6-phosphate  (system)
   Genes: WP_007125324.1
   Rhea 11819; KEGG R00771